genome3 (anttonalberdi/metadeep): Pyrimidine metabolism
Organism: an organism or community that the file does not name
3 reactions and 16 genes.
The model file names no subsystems; reactions are grouped by the subsystem or pathway that their identifiers have in BiGG, VMH, KEGG or MetaCyc, so a group may be only a fragment of its pathway.

reaction | equation | compartment | EC | gene rule | PMID
CYTIDINEKIN-RXN: cytidine kinase | cytidine + GTP → H+ + CMP + GDP | cytosol | - | NODE_216_length_50163_cov_12.795462_20 | -
URKI-RXN: GTP:uridine 5'-phosphotransferase | uridine + GTP → H+ + UMP + GDP | cytosol | - | NODE_216_length_50163_cov_12.795462_20 | -
RXN-12196: ribonucleoside triphosphate phosphatase | H2O + UTP → H+ + phosphate + UDP | cytosol | - | (NODE_313_length_41692_cov_13.257175_26) or (NODE_1904_length_14767_cov_13.167278_13) or (NODE_3947_length_8806_cov_13.179522_7) or (NODE_6763_length_5864_cov_12.877948_8) or (NODE_313_length_41692_cov_13.257175_34) or (NODE_1466_length_17304_cov_12.052119_12) or (NODE_1094_length_20791_cov_11.913243_3) or (NODE_1904_length_14767_cov_13.167278_4) or (NODE_216_length_50163_cov_12.795462_21) or (NODE_710_length_27191_cov_14.284051_16) or (NODE_5712_length_6667_cov_14.534936_5) or (NODE_4293_length_8233_cov_13.137075_5) or (NODE_526_length_31807_cov_13.921265_11) or (NODE_6520_length_6037_cov_15.066366_3) or (NODE_230_length_48655_cov_12.911667_52) | -